Glycolysis/gluconeogenesis in Escherichia coli P0298942 15
Subsystem of AGORA2 Escherichia coli P0298942 15, a genome-scale metabolic model of Escherichia coli P0298942 15, version 2.01. It holds 32 reactions and 40 genes.

1. 6-phospho-beta-glucosidase (6PHBG), EC 3.2.1.86
   Water + Salicin 6-phosphate → 2-(Hydroxymethyl)phenol + D-Glucose 6-phosphate  (cytosol)
   Genes: ECP029894215_RS22050 or ECP029894215_RS17480

2. alpha-D-Glucose 6-phosphate ketol-isomerase (G6PI), EC 5.3.1.9
   D-Glucose 6-phosphate ⇌ beta-D-glucose 6-phosphate  (cytosol)
   Genes: ECP029894215_RS23830

3. beta-D-Glucose 6-phosphate ketol-isomerase (G6PI3), EC 5.3.1.9
   beta-D-glucose 6-phosphate ⇌ D-Fructose 6-phosphate  (cytosol)
   Genes: ECP029894215_RS23830

4. Phosphofructokinase (PFK), EC 2.7.1.11
   ATP + D-Fructose 6-phosphate → ADP + D-Fructose 1,6-bisphosphate + proton  (cytosol)
   Genes: 1116151.3.2237_23.peg or 1116151.3.4546_22.peg

5. Fructose-Bisphosphate Aldolase (FBA), EC 4.1.2.13
   D-Fructose 1,6-bisphosphate ⇌ Dihydroxyacetone phosphate + Glyceraldehyde 3-phosphate  (cytosol)
   Genes: 1116151.3.2655_4.peg or 1116151.3.3470_5.peg

6. Triose-Phosphate Isomerase (TPI), EC 5.3.1.1
   Dihydroxyacetone phosphate ⇌ Glyceraldehyde 3-phosphate  (cytosol)
   Genes: 1116151.3.4550_45.peg

7. Glyceraldehyde-3-Phosphate Dehydrogenase (GAPD), EC 1.2.1.12, 1.2.1.59
   Glyceraldehyde 3-phosphate + Nicotinamide adenine dinucleotide + hydrogenphosphate ⇌ 3-Phospho-D-glyceroyl phosphate + proton + Nicotinamide adenine dinucleotide - reduced  (cytosol)
   Genes: 1116151.3.1895_11.peg or 1116151.3.2297_11.peg

8. Acylphosphatase (ACYP), EC 3.6.1.7
   3-Phospho-D-glyceroyl phosphate + Water → 3-Phospho-D-glycerate + proton + hydrogenphosphate  (cytosol)
   Genes: ECP029894215_RS07200

9. Phosphoglycerate Kinase (PGK), EC 2.7.2.3
   3-Phospho-D-glycerate + ATP ⇌ 3-Phospho-D-glyceroyl phosphate + ADP  (cytosol)
   Genes: 1116151.3.3471_30.peg

10. Phosphoglycerate Mutase (PGM), EC 5.4.2.1, 5.4.2.11, 5.4.2.12
   D-Glycerate 2-phosphate ⇌ 3-Phospho-D-glycerate  (cytosol)
   Genes: 1116151.3.1129_33.peg or 1116151.3.5160_33.peg

11. Fructose-Bisphosphatase (FBP), EC 3.1.3.11
   D-Fructose 1,6-bisphosphate + Water → D-Fructose 6-phosphate + hydrogenphosphate  (cytosol)
   Genes: 1116151.3.3475_10.peg or 1116151.3.4556_10.peg or 1116151.3.4950_8.peg

12. Glucose-6-Phosphate Isomerase (PGI), EC 5.3.1.9
   D-Glucose 6-phosphate ⇌ D-Fructose 6-phosphate  (cytosol)
   Genes: 1116151.3.4697_27.peg

13. phosphoglucomutase (PGMT2), EC 5.4.2.2
   beta D-Glucose 1-phosphate ⇌ beta-D-glucose 6-phosphate  (cytosol)
   Genes: ECP029894215_RS09330

14. Phosphoglucomutase (PGMT), EC 5.4.2.2, 5.4.2.5, 5.4.2.8
   D-Glucose 1-phosphate ⇌ D-Glucose 6-phosphate  (cytosol)
   Genes: ECP029894215_RS05365

15. Salicin 6 phosphate glucohydrolase (6PHBG2), EC 3.2.1.86
   Water + Salicin 6-phosphate → 2-(Hydroxymethyl)phenol + beta-D-glucose 6-phosphate  (cytosol)
   Genes: ECP029894215_RS16505 or (ECP029894215_RS22050 or ECP029894215_RS17480)

16. Arbutin 6-phosphate glucohydrolase (AB6PGH), EC 3.2.1.86
   Arbutin 6-phosphate + Water → D-Glucose 6-phosphate + Hydroquinone  (cytosol)
   Genes: ECP029894215_RS17480 or ECP029894215_RS22050

17. Arbutin 6-phosphate glucohydrolase (AB6PGH2), EC 3.2.1.86
   Arbutin 6-phosphate + Water → beta-D-glucose 6-phosphate + Hydroquinone  (cytosol)
   Genes: ECP029894215_RS16505 or (ECP029894215_RS22050 or ECP029894215_RS17480)

18. Acetyl Coenzyme A Synthetase (ACS), EC 6.2.1.1
   Acetate + ATP + Coenzyme A → Acetyl-CoA + AMP + Diphosphate  (cytosol)
   Genes: ECP029894215_RS24075

19. pyruvate dehydrogenase (dihydrolipoamide) reversible (PDHbr), EC 2.3.1.12
   S-Acetyldihydrolipoamide + Coenzyme A ⇌ Acetyl-CoA + dihydrolipoamide  (cytosol)
   Genes: ECP029894215_RS02380

20. pyruvate dehydrogenase (dihydrolipoamide dehydrogenase) (PDHc), EC 1.8.1.4
   dihydrolipoamide + Nicotinamide adenine dinucleotide → proton + lipoamide + Nicotinamide adenine dinucleotide - reduced  (cytosol)
   Genes: ECP029894215_RS02385 or ECP029894215_RS02385 or ECP029894215_RS03405

21. alcohol dehydrogenase (ethanol) (ALCD2x), EC 1.1.1.1, 1.1.1.71
   Ethanol + Nicotinamide adenine dinucleotide ⇌ Acetaldehyde + proton + Nicotinamide adenine dinucleotide - reduced  (cytosol)
   Genes: ECP029894215_RS08740 or ECP029894215_RS10030 or ECP029894215_RS03515 or ECP029894215_RS25255 or ECP029894215_RS21295

22. 6-phospho-beta-glucosidase (BGLA1), EC 3.2.1.86
   6-Phospho-beta-D-glucosyl-(1,4)-D-glucose + Water → D-Glucose 6-phosphate + D-glucose  (cytosol)
   Genes: ECP029894215_RS17480 or ECP029894215_RS22050

23. Glucose-1-phosphatase (G1PP), EC 3.1.3.10
   D-Glucose 1-phosphate + Water ⇌ D-glucose + hydrogenphosphate  (cytosol)
   Genes: ECP029894215_RS07350

24. aldose 1-epimerase (glucose), reversible (GALM1r), EC 5.1.3.3
   beta D-glucose ⇌ D-glucose  (cytosol)
   Genes: ECP029894215_RS05810

25. Hexokinase (D-Glucose:ATP) (HEX1), EC 2.7.1.1, 2.7.1.2
   ATP + D-glucose → ADP + D-Glucose 6-phosphate + proton  (cytosol)
   Genes: ECP029894215_RS14920

26. Enolase (ENO), EC 4.2.1.11
   D-Glycerate 2-phosphate ⇌ Water + Phosphoenolpyruvate  (cytosol)
   Genes: 1116151.3.3319_3.peg

27. Pyruvate Kinase (PYK), EC 2.7.1.40
   ADP + proton + Phosphoenolpyruvate → ATP + Pyruvate  (cytosol)
   Genes: 1116151.3.2188_36.peg or 1116151.3.2379_36.peg

28. L-Lactate Dehydrogenase (LDH_L), EC 1.1.1.27
   L-lactate + Nicotinamide adenine dinucleotide ⇌ proton + Nicotinamide adenine dinucleotide - reduced + Pyruvate  (cytosol)
   Genes: ECP029894215_RS21410

29. phosphoenolpyruvate synthase (PPS), EC 2.7.9.2
   ATP + Water + Pyruvate → AMP + 2 proton + Phosphoenolpyruvate + hydrogenphosphate  (cytosol)
   Genes: ECP029894215_RS11305

30. fructose-1-phosphate kinase (FRUK), EC 2.7.1.56
   ATP + D-Fructose 1-phosphate → ADP + D-Fructose 1,6-bisphosphate + proton  (cytosol)
   Genes: unknown gene and ECP029894215_RS13820

31. ATPD-glucose 6-phosphotransferase (HEXb), EC 2.7.1.1
   ATP + beta D-glucose → ADP + beta-D-glucose 6-phosphate + proton  (cytosol)
   Genes: ECP029894215_RS14920

32. Phosphofructokinase (PFK_2), EC 2.7.1.11
   ATP + D-Tagatose 6-phosphate → ADP + proton + D-Tagatose 1,6-biphosphate  (cytosol)
   Genes: (unknown gene and ECP029894215_RS13820) or ECP029894215_RS23095

Genes: ECP029894215_RS22050, ECP029894215_RS17480, ECP029894215_RS16505, ECP029894215_RS24075, ECP029894215_RS07200, ECP029894215_RS08740, ECP029894215_RS10030, ECP029894215_RS03515, ECP029894215_RS25255, ECP029894215_RS21295, 1116151.3.3319_3.peg, 1116151.3.2655_4.peg, 1116151.3.3470_5.peg, 1116151.3.3475_10.peg, 1116151.3.4556_10.peg, 1116151.3.4950_8.peg, ECP029894215_RS13820, ECP029894215_RS07350, ECP029894215_RS23830, ECP029894215_RS05810, 1116151.3.1895_11.peg, 1116151.3.2297_11.peg, ECP029894215_RS14920, ECP029894215_RS21410, ECP029894215_RS02380, ECP029894215_RS02385, ECP029894215_RS03405, 1116151.3.2237_23.peg, 1116151.3.4546_22.peg, ECP029894215_RS23095, 1116151.3.4697_27.peg, 1116151.3.3471_30.peg, 1116151.3.1129_33.peg, 1116151.3.5160_33.peg, ECP029894215_RS05365, ECP029894215_RS09330, ECP029894215_RS11305, 1116151.3.2188_36.peg, 1116151.3.2379_36.peg, 1116151.3.4550_45.peg